# Carbon metabolism - Moorena producens
KEGG pathway mpro01200
Organism: Moorena producens (Prokaryotes > Bacteria > Cyanobacteriota > Moorena)
The steps and any description are KEGG's general ones. This genome's genes are matched to them by orthology.
Class: Pathway map

[Reductive pentose phosphate cycle (Calvin cycle) (module M00165, complete in this genome)]
1) CO2 + D-Ribulose 1,5-bisphosphate => 3-Phospho-D-glycerate. D-Ribulose 1,5-bisphosphate + CO2 + H2O <=> 2 3-Phospho-D-glycerate (R00024, EC 4.1.1.39). Catalysed by ribulose-bisphosphate carboxylase large chain: BJP34_26555; ribulose-bisphosphate carboxylase small chain: BJP34_26565.
2) 3-Phospho-D-glycerate <=> 3-Phospho-D-glyceroyl phosphate. ATP + 3-Phospho-D-glycerate <=> ADP + 3-Phospho-D-glyceroyl phosphate (R01512, EC 2.7.2.3). Catalysed by phosphoglycerate kinase: BJP34_28670.
3) 3-Phospho-D-glyceroyl phosphate <=> D-Glyceraldehyde 3-phosphate. D-Glyceraldehyde 3-phosphate + Orthophosphate + NAD+ <=> 3-Phospho-D-glyceroyl phosphate + NADH + H+ (R01061, EC 1.2.1.12, 1.2.1.59). Catalysed by glyceraldehyde 3-phosphate dehydrogenase (phosphorylating): BJP34_28105; glyceraldehyde-3-phosphate dehydrogenase (NAD(P)+) (phosphorylating): BJP34_06935. Alternatively: D-Glyceraldehyde 3-phosphate + Orthophosphate + NADP+ <=> 3-Phospho-D-glyceroyl phosphate + NADPH + H+ (R01063, EC 1.2.1.59). Catalysed by glyceraldehyde-3-phosphate dehydrogenase (NAD(P)+) (phosphorylating): BJP34_06935.
4) D-Glyceraldehyde 3-phosphate <=> Glycerone phosphate (R01015, EC 5.3.1.1). Catalysed by triosephosphate isomerase (TIM): BJP34_23005.
5) D-Glyceraldehyde 3-phosphate + Glycerone phosphate <=> D-Fructose 1,6-bisphosphate. D-Fructose 1,6-bisphosphate <=> Glycerone phosphate + D-Glyceraldehyde 3-phosphate (R01068, EC 4.1.2.13). Catalysed by fructose-bisphosphate aldolase, class II: BJP34_02410; fructose-bisphosphate aldolase / 2-amino-3,7-dideoxy-D-threo-hept-6-ulosonate synthase: BJP34_11730.
6) D-Fructose 1,6-bisphosphate => D-Fructose 6-phosphate. D-Fructose 1,6-bisphosphate + H2O <=> D-Fructose 6-phosphate + Orthophosphate (R00762, EC 3.1.3.11). Catalysed by fructose-1,6-bisphosphatase I: BJP34_26255; fructose-1,6-bisphosphatase II / sedoheptulose-1,7-bisphosphatase: BJP34_06495.
7) D-Fructose 6-phosphate + D-Glyceraldehyde 3-phosphate <=> D-Erythrose 4-phosphate + D-Xylulose 5-phosphate (R01067, EC 2.2.1.1). Catalysed by transketolase: BJP34_21275, BJP34_26755.
8) D-Erythrose 4-phosphate + Glycerone phosphate => Sedoheptulose 1,7-bisphosphate. Sedoheptulose 1,7-bisphosphate <=> Glycerone phosphate + D-Erythrose 4-phosphate (R01829, EC 4.1.2.13). Catalysed by fructose-bisphosphate aldolase, class II: BJP34_02410.
9) From the product of step 7: D-Erythrose 4-phosphate + D-Fructose 6-phosphate <=> Sedoheptulose 7-phosphate + D-Glyceraldehyde 3-phosphate. Sedoheptulose 7-phosphate + D-Glyceraldehyde 3-phosphate <=> D-Erythrose 4-phosphate + D-Fructose 6-phosphate (R08575, EC 2.2.1.2). Catalysed by transaldolase: BJP34_26245.
10) From the product of step 8: Sedoheptulose 1,7-bisphosphate => Sedoheptulose 7-phosphate. Sedoheptulose 1,7-bisphosphate + H2O <=> Sedoheptulose 7-phosphate + Orthophosphate (R01845, EC 3.1.3.11, 3.1.3.37). Catalysed by fructose-1,6-bisphosphatase II / sedoheptulose-1,7-bisphosphatase: BJP34_06495.
11) Sedoheptulose 7-phosphate + D-Glyceraldehyde 3-phosphate <=> D-Ribose 5-phosphate + D-Xylulose 5-phosphate (R01641, EC 2.2.1.1). Catalysed by transketolase: BJP34_21275, BJP34_26755.
12) D-Ribose 5-phosphate <=> D-Ribulose 5-phosphate (R01056, EC 5.3.1.6). Catalysed by ribose 5-phosphate isomerase A: BJP34_11675.
13) From the product of step 11: D-Xylulose 5-phosphate <=> D-Ribulose 5-phosphate. D-Ribulose 5-phosphate <=> D-Xylulose 5-phosphate (R01529, EC 5.1.3.1). Catalysed by ribulose-phosphate 3-epimerase: BJP34_15670.
14) D-Ribulose 5-phosphate => D-Ribulose 1,5-bisphosphate. ATP + D-Ribulose 5-phosphate <=> ADP + D-Ribulose 1,5-bisphosphate (R01523, EC 2.7.1.19). Catalysed by phosphoribulokinase: BJP34_14935.

[Glycolysis (Embden-Meyerhof pathway), glucose => pyruvate (module M00001, complete in this genome)]
1) alpha-D-Glucose => alpha-D-Glucose 6-phosphate. ATP + alpha-D-Glucose <=> ADP + alpha-D-Glucose 6-phosphate (R01786, EC 2.7.1.2). Catalysed by glucokinase: BJP34_01865; glucokinase: BJP34_34260. Alternatively: Polyphosphate + alpha-D-Glucose <=> Polyphosphate + alpha-D-Glucose 6-phosphate (R02189, EC 2.7.1.63). Catalysed by polyphosphate glucokinase: BJP34_04095.
2) alpha-D-Glucose 6-phosphate <=> D-Fructose 6-phosphate (R13199, EC 5.3.1.9). Catalysed by glucose-6-phosphate isomerase: pgi (BJP34_06980).
3) D-Fructose 6-phosphate => D-Fructose 1,6-bisphosphate. ATP + D-Fructose 6-phosphate <=> ADP + D-Fructose 1,6-bisphosphate (R00756, EC 2.7.1.11). Catalysed by ATP-dependent phosphofructokinase / diphosphate-dependent phosphofructokinase: BJP34_26260.
4) D-Fructose 1,6-bisphosphate <=> Glycerone phosphate + D-Glyceraldehyde 3-phosphate. Reaction R01068 (BJP34_02410, BJP34_11730), as in step 5 of module M00165.
5) Glycerone phosphate <=> D-Glyceraldehyde 3-phosphate. Reaction R01015 (BJP34_23005), as in step 4 of module M00165.
6) D-Glyceraldehyde 3-phosphate <=> 3-Phospho-D-glyceroyl phosphate. Reaction R01061 (BJP34_28105, BJP34_06935), as in step 3 of module M00165. Alternatively: Reaction R01063 (BJP34_06935), as in step 3 of module M00165.
7) 3-Phospho-D-glyceroyl phosphate <=> 3-Phospho-D-glycerate. Reaction R01512 (BJP34_28670), as in step 2 of module M00165.
8) 3-Phospho-D-glycerate <=> 2-Phospho-D-glycerate. 2-Phospho-D-glycerate <=> 3-Phospho-D-glycerate (R01518, EC 5.4.2.12). Catalysed by 2,3-bisphosphoglycerate-independent phosphoglycerate mutase: BJP34_29175.
9) 2-Phospho-D-glycerate <=> Phosphoenolpyruvate. 2-Phospho-D-glycerate <=> Phosphoenolpyruvate + H2O (R00658, EC 4.2.1.11). Catalysed by enolase 1/2/3: BJP34_18735.
10) Phosphoenolpyruvate => Pyruvate. ATP + Pyruvate <=> ADP + Phosphoenolpyruvate (R00200, EC 2.7.1.40). Catalysed by pyruvate kinase: BJP34_21295.

[Pentose phosphate pathway (Pentose phosphate cycle) (module M00004, complete in this genome)]
1) beta-D-Glucose 6-phosphate => D-Glucono-1,5-lactone 6-phosphate. beta-D-Glucose 6-phosphate + NADP+ <=> D-Glucono-1,5-lactone 6-phosphate + NADPH + H+ (R02736, EC 1.1.1.363, 1.1.1.49). Catalysed by glucose-6-phosphate 1-dehydrogenase: BJP34_26240. Alternatively: beta-D-Glucose 6-phosphate + NAD+ <=> D-Glucono-1,5-lactone 6-phosphate + NADH + H+ (R10907, EC 1.1.1.363). Catalysed by glucose-6-phosphate 1-dehydrogenase: BJP34_26240.
2) D-Glucono-1,5-lactone 6-phosphate => 6-Phospho-D-gluconate. D-Glucono-1,5-lactone 6-phosphate + H2O <=> 6-Phospho-D-gluconate (R02035, EC 3.1.1.31). Catalysed by 6-phosphogluconolactonase: BJP34_13730.
3) 6-Phospho-D-gluconate => D-Ribulose 5-phosphate. 6-Phospho-D-gluconate + NADP+ <=> D-Ribulose 5-phosphate + CO2 + NADPH + H+ (R01528, EC 1.1.1.44). Catalysed by 6-phosphogluconate dehydrogenase: BJP34_20025. Alternatively: 6-Phospho-D-gluconate + NAD+ <=> D-Ribulose 5-phosphate + CO2 + NADH + H+ (R10221, EC 1.1.1.343). Catalysed by 6-phosphogluconate dehydrogenase: BJP34_20025.
4) D-Ribulose 5-phosphate <=> D-Xylulose 5-phosphate. Reaction R01529 (BJP34_15670), as in step 13 of module M00165.
5) From the product of step 3: D-Ribulose 5-phosphate <=> D-Ribose 5-phosphate. Reaction R01056 (BJP34_11675), as in step 12 of module M00165.
6) D-Ribose 5-phosphate + D-Xylulose 5-phosphate <=> Sedoheptulose 7-phosphate + D-Glyceraldehyde 3-phosphate. Reaction R01641 (BJP34_21275, BJP34_26755), as in step 11 of module M00165.
7) Sedoheptulose 7-phosphate + D-Glyceraldehyde 3-phosphate <=> D-Erythrose 4-phosphate + D-Fructose 6-phosphate. Reaction R08575 (BJP34_26245), as in step 9 of module M00165.
8) D-Erythrose 4-phosphate + D-Xylulose 5-phosphate <=> D-Fructose 6-phosphate + D-Glyceraldehyde 3-phosphate. Reaction R01067 (BJP34_21275, BJP34_26755), as in step 7 of module M00165.
9) D-Fructose 6-phosphate <=> alpha-D-Glucose 6-phosphate. Reaction R13199 (pgi), as in step 2 of module M00001.
10) alpha-D-Glucose 6-phosphate <=> beta-D-Glucose 6-phosphate (R02739, EC 5.3.1.9). Catalysed by glucose-6-phosphate isomerase: pgi.

[Glycine cleavage system (module M00621, complete in this genome)]
1) Glycine + Lipoylprotein <=> [Protein]-S8-aminomethyldihydrolipoyllysine + CO2 (R03425, EC 1.4.4.2). Catalysed by glycine cleavage system P protein (glycine dehydrogenase): BJP34_32425.
2) [Protein]-S8-aminomethyldihydrolipoyllysine + Tetrahydrofolate <=> Dihydrolipoylprotein + 5,10-Methylenetetrahydrofolate + Ammonia (R04125, EC 2.1.2.10). Catalysed by glycine cleavage system T protein (aminomethyltransferase): BJP34_09330.
3) Dihydrolipoylprotein => Lipoylprotein. Dihydrolipoylprotein + NAD+ <=> Lipoylprotein + NADH + H+ (R03815, EC 1.8.1.4). Catalysed by dihydrolipoyl dehydrogenase: BJP34_20940.
4) From the substrate of step 2: Glycine + Tetrahydrofolate => Ammonia + 5,10-Methylenetetrahydrofolate. Glycine + Tetrahydrofolate + NAD+ <=> 5,10-Methylenetetrahydrofolate + Ammonia + CO2 + NADH + H+ (R01221, EC 1.4.1.27). Catalysed by glycine cleavage system P protein (glycine dehydrogenase): BJP34_32425; dihydrolipoyl dehydrogenase: BJP34_20940; glycine cleavage system T protein (aminomethyltransferase): BJP34_09330; glycine cleavage system H protein: BJP34_32435.

[Citrate cycle, first carbon oxidation, oxaloacetate => 2-oxoglutarate (module M00010, complete in this genome)]
1) Oxaloacetate + Acetyl-CoA <=> Citrate. Citrate + CoA <=> Acetyl-CoA + H2O + Oxaloacetate (R00351, EC 2.3.3.1). Catalysed by citrate synthase: BJP34_28970.
2) Citrate => Isocitrate. Citrate <=> cis-Aconitate + H2O (R01325, EC 4.2.1.3). Catalysed by aconitate hydratase 2 / 2-methylisocitrate dehydratase: BJP34_14295. Then: Isocitrate <=> cis-Aconitate + H2O (R01900, EC 4.2.1.3). Catalysed by aconitate hydratase 2 / 2-methylisocitrate dehydratase: BJP34_14295. Alternatively: Citrate <=> Isocitrate (R01324, EC 4.2.1.3). Catalysed by aconitate hydratase 2 / 2-methylisocitrate dehydratase: BJP34_14295.
3) Isocitrate => 2-Oxoglutarate. Isocitrate + NADP+ <=> Oxalosuccinate + NADPH + H+ (R01899, EC 1.1.1.42). Catalysed by isocitrate dehydrogenase: BJP34_28335. Then: Oxalosuccinate <=> 2-Oxoglutarate + CO2 (R00268, EC 1.1.1.42). Catalysed by isocitrate dehydrogenase: BJP34_28335. Alternatively: Isocitrate + NADP+ <=> 2-Oxoglutarate + CO2 + NADPH + H+ (R00267, EC 1.1.1.42). Catalysed by isocitrate dehydrogenase: BJP34_28335.

[Cysteine biosynthesis, serine => cysteine (module M00021, complete in this genome)]
1) L-Serine => O-Acetyl-L-serine. L-Serine + Acetyl-CoA <=> O-Acetyl-L-serine + CoA (R00586, EC 2.3.1.30). Catalysed by serine O-acetyltransferase: BJP34_01105, BJP34_06310, BJP34_21140, BJP34_26295.
2) O-Acetyl-L-serine + Hydrogen sulfide => L-Cysteine. O-Acetyl-L-serine + Hydrogen sulfide <=> L-Cysteine + Acetate (R00897, EC 2.5.1.47). Catalysed by cysteine synthase: BJP34_04885, BJP34_34015.

[CAM (Crassulacean acid metabolism), dark (module M00168, complete in this genome)]
1) Phosphoenolpyruvate + CO2 => Oxaloacetate. Orthophosphate + Oxaloacetate <=> H2O + Phosphoenolpyruvate + CO2 (R00345, EC 4.1.1.31). Catalysed by phosphoenolpyruvate carboxylase: BJP34_26130.
2) Oxaloacetate <=> (S)-Malate. (S)-Malate + NAD+ <=> Oxaloacetate + NADH + H+ (R00342, EC 1.1.1.37). Catalysed by malate dehydrogenase: BJP34_06010.

[Citrate cycle (TCA cycle, Krebs cycle) (module M00009, partly present)]
1) Acetyl-CoA + Oxaloacetate <=> Citrate. Reaction R00351 (BJP34_28970), as in step 1 of module M00010.
2) Citrate => Isocitrate. Reaction R01325 (BJP34_14295), as in step 2 of module M00010. Then: Reaction R01900 (BJP34_14295), as in step 2 of module M00010. Alternatively: Reaction R01324 (BJP34_14295), as in step 2 of module M00010.
3) Isocitrate => 2-Oxoglutarate. Reaction R01899 (BJP34_28335), as in step 3 of module M00010. Then: Reaction R00268 (BJP34_28335), as in step 3 of module M00010. Alternatively: Reaction R00267 (BJP34_28335), as in step 3 of module M00010.
4) 2-Oxoglutarate + Enzyme N6-(lipoyl)lysine => [Dihydrolipoyllysine-residue succinyltransferase] S-succinyldihydrolipoyllysine. Reaction R00621 then R03316 or R01700. No gene is listed for this step.
5) [Dihydrolipoyllysine-residue succinyltransferase] S-succinyldihydrolipoyllysine => Succinyl-CoA + Enzyme N6-(dihydrolipoyl)lysine. Reaction R02570. No gene is listed for this step.
6) Enzyme N6-(dihydrolipoyl)lysine => Enzyme N6-(lipoyl)lysine. Enzyme N6-(dihydrolipoyl)lysine + NAD+ <=> Enzyme N6-(lipoyl)lysine + NADH + H+ (R07618, EC 1.8.1.4). Catalysed by dihydrolipoyl dehydrogenase: BJP34_20940.
7) Succinyl-CoA <=> Succinate. ATP + Succinate + CoA <=> ADP + Orthophosphate + Succinyl-CoA (R00405, EC 6.2.1.5). Catalysed by succinyl-CoA synthetase alpha subunit: BJP34_29010; succinyl-CoA synthetase beta subunit: BJP34_29015.
8) Succinate <=> Fumarate. Quinone + Succinate <=> Hydroquinone + Fumarate (R02164, EC 1.3.5.1). Catalysed by succinate dehydrogenase flavoprotein subunit: BJP34_34905; succinate dehydrogenase iron-sulfur subunit: BJP34_07090; succinate dehydrogenase cytochrome b subunit: BJP34_31815.
9) Fumarate <=> (S)-Malate. (S)-Malate <=> Fumarate + H2O (R01082, EC 4.2.1.2). Catalysed by fumarate hydratase, class II: BJP34_23360.
10) (S)-Malate <=> Oxaloacetate. Reaction R00342 (BJP34_06010), as in step 2 of module M00168.

[Photorespiration (module M00532, partly present)]
1) D-Ribulose 1,5-bisphosphate => 2-Phosphoglycolate + 3-Phospho-D-glycerate. D-Ribulose 1,5-bisphosphate + Oxygen <=> 3-Phospho-D-glycerate + 2-Phosphoglycolate (R03140, EC 4.1.1.39). Catalysed by ribulose-bisphosphate carboxylase large chain: BJP34_26555; ribulose-bisphosphate carboxylase small chain: BJP34_26565.
2) 2-Phosphoglycolate => Glycolate. Reaction R01334. No gene is listed for this step.
3) Glycolate + Oxygen => Glyoxylate + Hydrogen peroxide. Reaction R00475. No gene is listed for this step.
4) Hydrogen peroxide => Oxygen. Reaction R00009. No gene is listed for this step.
5) From the product of step 3: Glyoxylate + L-Glutamate => 2-Oxoglutarate + Glycine. Glycine + 2-Oxoglutarate <=> Glyoxylate + L-Glutamate (R00372, EC 2.6.1.44). Catalysed by alanine-glyoxylate transaminase / serine-glyoxylate transaminase / serine-pyruvate transaminase: BJP34_21215.
Alternative to step 5: Glyoxylate => Glycine. L-Alanine + Glyoxylate <=> Pyruvate + Glycine (R00369, EC 2.6.1.44). Catalysed by alanine-glyoxylate transaminase / serine-glyoxylate transaminase / serine-pyruvate transaminase: BJP34_21215.
6) Glycine => L-Serine. 5,10-Methylenetetrahydrofolate + Glycine + H2O <=> Tetrahydrofolate + L-Serine (R00945, EC 2.1.2.1). Catalysed by glycine hydroxymethyltransferase: glyA (BJP34_31645).
7) L-Serine + Glyoxylate <=> Hydroxypyruvate + Glycine (R00588, EC 2.6.1.45). Catalysed by alanine-glyoxylate transaminase / serine-glyoxylate transaminase / serine-pyruvate transaminase: BJP34_21215.
8) Hydroxypyruvate => D-Glycerate. Reaction R01388 or R01392. No gene is listed for this step.
9) D-Glycerate => 3-Phospho-D-glycerate. ATP + D-Glycerate <=> ADP + 3-Phospho-D-glycerate (R01514, EC 2.7.1.31). Catalysed by D-glycerate 3-kinase: BJP34_33280.
10) From the product of step 7: Glycine => Ammonia. Reaction R01221 (BJP34_32425, BJP34_20940, BJP34_09330, BJP34_32435), as in step 4 of module M00621.

[Further reactions]
Acetyl-CoA => Malonyl-CoA. ATP + Acetyl-CoA + HCO3- <=> ADP + Orthophosphate + Malonyl-CoA (R00742, EC 6.4.1.2). Catalysed by acetyl-CoA carboxylase, biotin carboxylase subunit: BJP34_34350; acetyl-CoA carboxylase carboxyl transferase subunit alpha: BJP34_07675; acetyl-CoA carboxylase carboxyl transferase subunit beta: BJP34_32165; acetyl-CoA carboxylase biotin carboxyl carrier protein: BJP34_21610.
Crotonoyl-CoA <=> (S)-3-Hydroxybutanoyl-CoA. (S)-3-Hydroxybutanoyl-CoA <=> Crotonoyl-CoA + H2O (R03026, EC 4.2.1.150). Catalysed by short-chain-enoyl-CoA hydratase: BJP34_31690.
Pyruvate => Phosphoenolpyruvate. ATP + Pyruvate + H2O <=> AMP + Phosphoenolpyruvate + Orthophosphate (R00199, EC 2.7.9.2). Catalysed by pyruvate, water dikinase: BJP34_22705, BJP34_30885, BJP34_32520.
(S)-Malate <=> Pyruvate. (S)-Malate + NAD+ <=> Pyruvate + CO2 + NADH + H+ (R00214, EC 1.1.1.38). Catalysed by malate dehydrogenase (oxaloacetate-decarboxylating): BJP34_32485.
Acetate => Acetyl-CoA. ATP + Acetate + CoA <=> AMP + Diphosphate + Acetyl-CoA (R00235, EC 6.2.1.1). Catalysed by acetyl-CoA synthetase: BJP34_00285.
10-Formyltetrahydrofolate => 5,10-Methenyltetrahydrofolate. 5,10-Methenyltetrahydrofolate + H2O <=> 10-Formyltetrahydrofolate + H+ (R01655, EC 3.5.4.9). Catalysed by methylenetetrahydrofolate dehydrogenase (NADP+) / methenyltetrahydrofolate cyclohydrolase: BJP34_29755.
5,10-Methenyltetrahydrofolate => 5,10-Methylenetetrahydrofolate. 5,10-Methylenetetrahydrofolate + NADP+ <=> 5,10-Methenyltetrahydrofolate + NADPH (R01220, EC 1.5.1.5). Catalysed by methylenetetrahydrofolate dehydrogenase (NADP+) / methenyltetrahydrofolate cyclohydrolase: BJP34_29755.
5,10-Methylenetetrahydrofolate => 5-Methyltetrahydrofolate. 5-Methyltetrahydrofolate + NAD+ <=> 5,10-Methylenetetrahydrofolate + NADH + H+ (R07168, EC 1.5.1.54). Catalysed by methylenetetrahydrofolate reductase (NADH): BJP34_20465.
2-Dehydro-3-deoxy-6-phospho-D-gluconate <=> D-Glyceraldehyde 3-phosphate + Pyruvate (R05605, EC 4.1.2.14). Catalysed by 2-dehydro-3-deoxyphosphogluconate aldolase / (4S)-4-hydroxy-2-oxoglutarate aldolase: BJP34_29945.
3-Phospho-D-glycerate => 3-Phosphonooxypyruvate. 3-Phospho-D-glycerate + NAD+ <=> 3-Phosphonooxypyruvate + NADH + H+ (R01513, EC 1.1.1.95). Catalysed by D-3-phosphoglycerate dehydrogenase / 2-oxoglutarate reductase: BJP34_29275, BJP34_30435.
D-Ribose 5-phosphate <=> 5-Phospho-alpha-D-ribose 1-diphosphate. ATP + D-Ribose 5-phosphate <=> AMP + 5-Phospho-alpha-D-ribose 1-diphosphate (R01049, EC 2.7.6.1). Catalysed by ribose-phosphate pyrophosphokinase: BJP34_32560.
(Z)-But-2-ene-1,2,3-tricarboxylate <=> (2S,3R)-3-Hydroxybutane-1,2,3-tricarboxylate. (2S,3R)-3-Hydroxybutane-1,2,3-tricarboxylate <=> (Z)-But-2-ene-1,2,3-tricarboxylate + H2O (R04425, EC 4.2.1.99). Catalysed by aconitate hydratase 2 / 2-methylisocitrate dehydratase: BJP34_14295.
Pyruvate => Acetyl-CoA. Pyruvate + CoA + NAD+ <=> Acetyl-CoA + CO2 + NADH + H+ (R00209, EC 1.2.1.104). Catalysed by pyruvate dehydrogenase E1 component subunit alpha: BJP34_18525; pyruvate dehydrogenase E1 component subunit beta: BJP34_22515; dihydrolipoyl dehydrogenase: BJP34_20940; pyruvate dehydrogenase E2 component (dihydrolipoyllysine-residue acetyltransferase): BJP34_05370.
2-Oxoglutarate => Succinyl-CoA. 2-Oxoglutarate + CoA + NAD+ <=> Succinyl-CoA + CO2 + NADH + H+ (R08549, EC 1.2.1.105). Catalysed by dihydrolipoyl dehydrogenase: BJP34_20940.
alpha-D-Glucose 6-phosphate <=> beta-D-Fructose 6-phosphate (R02740, EC 5.3.1.9). Catalysed by glucose-6-phosphate isomerase: pgi.
Formaldehyde => Formate. S-Formylglutathione + H2O <=> Formate + Glutathione (R00527, EC 3.1.2.12). Catalysed by S-formylglutathione hydrolase: BJP34_02330.
Formaldehyde => Formate. S-(Hydroxymethyl)glutathione + NAD+ <=> S-Formylglutathione + NADH + H+ (R06983, EC 1.1.1.284). Catalysed by S-(hydroxymethyl)glutathione dehydrogenase / alcohol dehydrogenase: BJP34_04595.
D-Glucono-1,5-lactone => D-Gluconic acid. D-Glucono-1,5-lactone + H2O <=> D-Gluconic acid (R01519, EC 3.1.1.17). Catalysed by gluconolactonase: BJP34_11355.

[Modules complete in this genome]
Cysteine biosynthesis, serine => cysteine (M00021)
Citrate cycle, first carbon oxidation, oxaloacetate => 2-oxoglutarate (M00010)
Glycolysis, core module involving three-carbon compounds (M00002)
Pentose phosphate pathway (Pentose phosphate cycle) (M00004)
PRPP biosynthesis, ribose-5P => PRPP (M00005)
Pentose phosphate pathway, oxidative phase, glucose-6P => ribulose-5P (M00006)
Glycolysis (Embden-Meyerhof pathway), glucose => pyruvate (M00001)
Pentose phosphate pathway, non-oxidative phase, fructose-6P => ribose-5P (M00007)
Glycine cleavage system (M00621)
CAM (Crassulacean acid metabolism), dark (M00168)
Pyruvate oxidation, pyruvate => acetyl-CoA (M00307)
Reductive pentose phosphate cycle (Calvin cycle) (M00165)
